Urea cycle in Helicobacter pylori J99
Subsystem of AGORA2 Helicobacter pylori J99, a genome-scale metabolic model of Helicobacter pylori J99, version 2.01. It holds 5 reactions and 7 genes.
Reactions are grouped by the subsystem they have in other AGORA2 strains.

reaction | equation | compartment | EC | gene rule | PMID
Arginase | L-arginine + H2O -> Ornithine + Urea | cytoplasm | 3.5.3.1 | YH61_RS05255 or WP_000604497.1 | -
Glycine Amidinotransferase, Cytosolic | L-arginine + Glycine <-> guanidinoacetic acid + Ornithine | cytoplasm | 2.1.4.1 | WP_001155086.1 or YH61_RS05475 | -
Ornithine Decarboxylase | H+ + Ornithine -> CO2 + Putrescine | cytoplasm | 4.1.1.17 | YH61_RS03470 or WP_000483657.1 | -
Spermidine Synthase | S-Adenosylmethioninamine + Putrescine -> 5-Methylthioadenosine + H+ + Spermidine | cytoplasm | 2.5.1.16 | YH61_RS00915 | -
L-Glutamate 5-Semialdehyde Dehydratase (Spontaneous) | L-Glutamate 5-semialdehyde -> 1-Pyrroline-5-carboxylate + H2O + H+ | cytoplasm | - | - | -

Genes: YH61_RS05255, WP_000604497.1, WP_001155086.1, YH61_RS05475, YH61_RS03470, WP_000483657.1, YH61_RS00915